Cardiolipin Biosynthesis CL(i-13:0/i-24:0/i-17:0/a-13:0) (SMP0060700, PW061650)

Organism: Homo sapiens
Category: Disease

Description:
Cardiolipin (CL) is an important component of the inner mitochondrial membrane where it constitutes about 20% of the total lipid composition. It is essential for the optimal function of numerous enzymes that are involved in mitochondrial energy metabolism. (Wikipedia) Cardiolipin biosynthesis occurs mainly in the mitochondria, but there also exists an alternative synthesis route for CDP-diacylglycerol that takes place in the endoplasmic reticulum. This second route may supplement this pathway. All membrane-localized enzymes are coloured dark green in the image. First, dihydroxyacetone phosphate (or glycerone phosphate) from glycolysis is used by the cytosolic enzyme glycerol-3-phosphate dehydrogenase [NAD(+)] to synthesize sn-glycerol 3-phosphate. Second, the mitochondrial outer membrane enzyme glycerol-3-phosphate acyltransferase esterifies an acyl-group to the sn-1 position of sn-glycerol 3-phosphate to form 1-acyl-sn-glycerol 3-phosphate (lysophosphatidic acid or LPA). Third, the enzyme 1-acyl-sn-glycerol-3-phosphate acyltransferase converts LPA into phosphatidic acid (PA or 1,2-diacyl-sn-glycerol 3-phosphate) by esterifying an acyl-group to the sn-2 position of the glycerol backbone. PA is then transferred to the inner mitochondrial membrane to continue cardiolipin synthesis. Fourth, magnesium-dependent phosphatidate cytidylyltransferase catalyzes the conversion of PA into CDP-diacylglycerol. Fifth, CDP-diacylglycerol--glycerol-3-phosphate 3-phosphatidyltransferase synthesizes phosphatidylglycerophosphate (PGP). Sixth, phosphatidylglycerophosphatase and protein-tyrosine phosphatase dephosphorylates PGP to form phosphatidylglycerol (PG). Last, cardiolipin synthase catalyzes the synthesis of cardiolipin by transferring a phosphatidyl group from a second CDP-diacylglycerol to PG. It requires a divalent metal cation cofactor. Newly synthesized cardiolipins undergo remodeling, a process carried out by the enzyme tafazzin. A mutated tafazzin gene disrupts this post-synthetic remodeling and causes Barth syndrome (BTHS), an X-linked human disease (PMID: 16973164). BTHS patients seem to lack acyl specificity and consequently, many potential cardiolipin species can exist (PMID: 16226238).

Reactions:
1. NADH + Dihydroxyacetone phosphate + Hydrogen Ion => NAD + Glycerol 3-phosphate; catalysed by Glycerol-3-phosphate dehydrogenase [NAD(+)], cytoplasmic (GPD1)
2. Isotridecanoyl-CoA + Glycerol 3-phosphate => Coenzyme A + LPA(i-13:0/0:0); catalysed by Glycerol-3-phosphate acyltransferase 1, mitochondrial (GPAM)
3. Isotetracosanoyl-CoA + LPA(i-13:0/0:0) => Coenzyme A + PA(i-13:0/i-24:0); catalysed by 1-acyl-sn-glycerol-3-phosphate acyltransferase epsilon (AGPAT5)
4. Cytidine triphosphate + PA(i-13:0/i-24:0) => CDP-DG(i-13:0/i-24:0) + Pyrophosphate; catalysed by Phosphatidate cytidylyltransferase 2 (CDS2); EC 2.7.7.41
5. CDP-DG(i-13:0/i-24:0) + Glycerol 3-phosphate => Cytidine monophosphate + PGP(i-13:0/i-24:0); catalysed by CDP-diacylglycerol--glycerol-3-phosphate 3-phosphatidyltransferase, mitochondrial (PGS1); EC 2.7.8.5
6. Water + PGP(i-13:0/i-24:0) => PG(i-13:0/i-24:0) + Phosphate; catalysed by Phosphatidylglycerophosphatase and protein-tyrosine phosphatase 1 (PTPMT1)
7. CDP-DG(i-17:0/a-13:0) + PG(i-13:0/i-24:0) => Cytidine monophosphate + CL(i-13:0/i-24:0/i-17:0/a-13:0); catalysed by Cardiolipin synthase (CRLS1)

Linked pathways:
Glycolysis via Dihydroxyacetone phosphate

Proteins:
Phosphatidate cytidylyltransferase 2 (CDS2, O95674); Cardiolipin synthase (CRLS1, Q9UJA2); CDP-diacylglycerol--glycerol-3-phosphate 3-phosphatidyltransferase, mitochondrial (PGS1, Q32NB8); Glycerol-3-phosphate acyltransferase 1, mitochondrial (GPAM, Q9HCL2); Glycerol-3-phosphate dehydrogenase [NAD(+)], cytoplasmic (GPD1, P21695); Phosphatidylglycerophosphatase and protein-tyrosine phosphatase 1 (PTPMT1, Q8WUK0); 1-acyl-sn-glycerol-3-phosphate acyltransferase epsilon (AGPAT5, Q9NUQ2)

Metabolites:
CDP-DG(i-13:0/i-24:0); CDP-DG(i-17:0/a-13:0); CL(i-13:0/i-24:0/i-17:0/a-13:0); Coenzyme A; Cytidine monophosphate; Cytidine triphosphate; Dihydroxyacetone phosphate; Glycerol 3-phosphate; Hydrogen Ion; Isotetracosanoyl-CoA; Isotridecanoyl-CoA; LPA(i-13:0/0:0); NAD; NADH; PA(i-13:0/i-24:0); PG(i-13:0/i-24:0); PGP(i-13:0/i-24:0); Phosphate; Pyrophosphate; Water

References:
PMID 16678169, PMID 21173190, PMID 22409430, PMID 18238778, PMID 16460752, PMID 24549054, PMID 7772607, PMID 14702039, PMID 17974005